AGORA 1.03 Fusobacterium nucleatum subsp. animalis 3_1_33: Galactose metabolism
Organism: Fusobacterium nucleatum subsp. animalis 3_1_33
4 reactions and 5 genes.

1. Galactokinase
   ATP + D-Galactose => ADP + (2R,3R,4S,5R,6R)-3,4,5-trihydroxy-6-(hydroxymethyl)oxan-2-yl phosphate + H+  (cytosol)
   Genes: 469603.3.peg.1471

2. Galactose-1-Phosphate Uridylyltransferase, EC 2.7.7.10, 2.7.7.64
   (2R,3R,4S,5R,6R)-3,4,5-trihydroxy-6-(hydroxymethyl)oxan-2-yl phosphate + H+ + UTP <=> Diphosphate + UDP-D-galactose(2-)  (cytosol)
   Genes: 469603.3.peg.1473

3. UDPglucose 4-Epimerase, EC 5.1.3.2
   UDPglucose <=> UDP-D-galactose(2-)  (cytosol)
   Genes: 469603.3.peg.1474 or 469603.3.peg.356

4. UTP-Glucose-1-Phosphate Uridylyltransferase
   D-Glucose 1-phosphate + H+ + UTP <=> Diphosphate + UDPglucose  (cytosol)
   Genes: 469603.3.peg.259

Genes: 469603.3.peg.1471, 469603.3.peg.1473, 469603.3.peg.259, 469603.3.peg.1474, 469603.3.peg.356